Phenylpropanoid biosynthesis in Sulfobacillus acidophilus (strain TPY)
Subsystem of Path2Models BMID000000140510, a genome-scale metabolic model of Sulfobacillus acidophilus (strain TPY). It holds 2 reactions and 3 genes.
The model assigns no subsystems; reactions are grouped by the KEGG pathway of their KEGG reaction, so a group may be only a fragment of its pathway. Arrows are two-way because the pipeline did not curate directions.

1. beta-D-Glucosyl-2-coumarinate glucohydrolase, EC 3.2.1.21
   H2O + cis-beta-D-glucosyl-2-hydroxycinnamate ⇌ cis-2-coumarate + D-glucopyranose  (intracellular)
   Genes: TPY_1921 or TPY_1929 or TPY_2501

2. R04999
   H2O + coumarin ⇌ H(+) + cis-2-coumarate  (intracellular)